One subsystem of Path2Models BMID000000141150, a genome-scale metabolic model of Candidatus Nitrospira defluvii: 21 reactions and 36 genes.
The model assigns no subsystems; reactions are grouped by the KEGG pathway of their KEGG reaction, so a group may be only a fragment of its pathway. Arrows are two-way because the pipeline did not curate directions.

- D-fructofuranose 1,6-bisphosphate(4-) <-> D-glyceraldehyde 3-phosphate + glycerone phosphate in the intracellular. D-fructose-1,6-bisphosphate D-glyceraldehyde-3-phosphate-lyase (glycerone-phosphate-forming) (EC 4.1.2.13), encoded by NIDE2031 or NIDE2980 or MetaCyc_GI4U_951_MONOMER or MetaCyc_GI4U_2924_MONOMER.
- H(+) + NADH(2-) + 3-phosphonato-D-glyceroyl phosphate(4-) <-> D-glyceraldehyde 3-phosphate + NAD(+) + phosphate in the intracellular. D-glyceraldehyde-3-phosphate:NAD+ oxidoreductase (phosphorylating) (EC 1.2.1.12, 1.2.1.13, 1.2.1.59), encoded by NIDE1107 or MetaCyc_GI4U_1091_MONOMER.
- glycerone phosphate <-> D-glyceraldehyde 3-phosphate in the intracellular. D-glyceraldehyde-3-phosphate aldose-ketose-isomerase (EC 5.3.1.1), encoded by NIDE1105 or MetaCyc_GI4U_1089_MONOMER.
- sedoheptulose 7-phosphate(2-) + D-glyceraldehyde 3-phosphate <-> D-xylulose 5-phosphate(2-) + D-ribose 5-phosphate in the intracellular. Sedoheptulose-7-phosphate:D-glyceraldehyde-3-phosphate glycolaldehyde transferase (EC 2.2.1.1), encoded by NIDE2536 or MetaCyc_GI4U_2491_MONOMER.
- D-ribulose 5-phosphate(2-) <-> D-ribose 5-phosphate in the intracellular. D-ribose-5-phosphate aldose-ketose-isomerase (EC 5.3.1.20, 5.3.1.6), encoded by NIDE0353 or MetaCyc_GI4U_350_MONOMER.
- D-xylulose 5-phosphate(2-) <-> D-ribulose 5-phosphate(2-) in the intracellular. D-Ribulose-5-phosphate 3-epimerase (EC 5.1.3.1), encoded by NIDE0397 or MetaCyc_GI4U_393_MONOMER.
- D-xylulose 5-phosphate(2-) + D-erythrose 4-phosphate(2-) <-> D-glyceraldehyde 3-phosphate + beta-D-fructofuranose 6-phosphate(2-) in the intracellular. D-Fructose 6-phosphate:D-glyceraldehyde-3-phosphate glycolaldehyde transferase (EC 2.2.1.1), encoded by NIDE2536 or MetaCyc_GI4U_2491_MONOMER.
- H(+) + 3-phosphonato-D-glyceroyl phosphate(4-) + NADPH <-> NADP(+) + D-glyceraldehyde 3-phosphate + phosphate in the intracellular. D-glyceraldehyde-3-phosphate:NADP+ oxidoreductase (phosphorylating) (EC 1.2.1.13, 1.2.1.59), encoded by NIDE1107.
- H2O + acetyl phosphate(2-) + D-glyceraldehyde 3-phosphate <-> D-xylulose 5-phosphate(2-) + phosphate in the intracellular. D-Xylulose 5-phosphate D-glyceraldehyde-3-phosphate-lyase (adding phosphate; acetyl-phosphate-forming) (EC 4.1.2.22, 4.1.2.9), encoded by MetaCyc_GI4U_3452_MONOMER.
- H(+) + oxaloacetate + NADPH <-> NADP(+) + (S)-malate in the intracellular. (S)-malate:NADP+ oxidoreductase (EC 1.1.1.299, 1.1.1.82), encoded by NIDE3562.
- H(+) + NADH(2-) + oxaloacetate <-> NAD(+) + (S)-malate in the intracellular. (S)-malate:NAD+ oxidoreductase (EC 1.1.1.299, 1.1.1.37, 1.1.1.38), encoded by NIDE3562 or MetaCyc_GI4U_3500_MONOMER.
- NAD(+) + (S)-malate <-> NADH(2-) + CO(2) + pyruvate in the intracellular. (S)-malate:NAD+ oxidoreductase (decarboxylating) (EC 1.1.1.38, 1.1.1.39, 1.1.1.40, 4.1.1.3), encoded by NIDE2442 or NIDE3846 or MetaCyc_GI4U_2398_MONOMER or MetaCyc_GI4U_3773_MONOMER.
- 2 H(+) + 2 3-phospho-D-glycerate <-> D-ribulose 1,5-bisphosphate(4-) + CO(2) + H2O in the intracellular. 3-phospho-D-glycerate carboxy-lyase (dimerizing; D-ribulose-1,5-bisphosphate-forming) (EC 4.1.1.39), encoded by NIDE1881.
- CO(2) + pyruvate + NADPH <-> NADP(+) + (S)-malate in the intracellular. (S)-Malate:NADP+ oxidoreductase(oxaloacetate-decarboxylating) (EC 1.1.1.38, 1.1.1.39, 1.1.1.40, 4.1.1.3), encoded by MetaCyc_GI4U_3773_MONOMER.
- CO(2) + ADP + phosphoenolpyruvate <-> ATP + oxaloacetate in the intracellular. ATP:oxaloacetate carboxy-lyase (transphosphorylating;phosphoenolpyruvate-forming) (EC 4.1.1.49), no gene assigned.
- oxaloacetate + L-glutamate <-> 2-oxoglutarate + L-aspartate(1-) in the intracellular. L-Aspartate:2-oxoglutarate aminotransferase (EC 2.6.1.1), encoded by NIDE2567 or MetaCyc_GI4U_2289_MONOMER or MetaCyc_GI4U_2522_MONOMER.
- pyruvate + L-glutamate <-> 2-oxoglutarate + L-alanine zwitterion in the intracellular. L-Alanine:2-oxoglutarate aminotransferase (EC 2.6.1.2), encoded by NIDE1160 or NIDE1244 or NIDE2567.
- pyruvate + ATP + phosphate <-> H(+) + diphosphate(3-) + AMP + phosphoenolpyruvate in the intracellular. ATP:pyruvate,phosphate phosphotransferase (EC 2.7.9.1), encoded by NIDE1634 or MetaCyc_GI4U_1606_MONOMER.
- H2O + D-fructofuranose 1,6-bisphosphate(4-) <-> beta-D-fructofuranose 6-phosphate(2-) + phosphate in the intracellular. D-Fructose-1,6-bisphosphate 1-phosphohydrolase (EC 3.1.3.11), encoded by NIDE2031 or NIDE2981 or NIDE3182 or NIDE4287 or MetaCyc_GI4U_1992_MONOMER or MetaCyc_GI4U_2925_MONOMER.
- D-erythrose 4-phosphate(2-) + glycerone phosphate <-> sedoheptulose 1,7-bisphosphate(4-) in the intracellular. Sedoheptulose 1,7-bisphosphate D-glyceraldehyde-3-phosphate-lyase (EC 4.1.2.-, 4.1.2.13), encoded by NIDE2031 or NIDE2980.
- 3-phosphonato-D-glyceroyl phosphate(4-) + ADP <-> 3-phospho-D-glycerate + ATP in the intracellular. ATP:3-phospho-D-glycerate 1-phosphotransferase (EC 2.7.2.3), encoded by NIDE1106 or MetaCyc_GI4U_1090_MONOMER.

Subsystem: Carbon fixation in photosynthetic organisms